Amino sugar and nucleotide sugar metabolism in Pseudoalteromonas spongiae UST010723-006
Subsystem of KBase model GCF_000238255.3, a genome-scale metabolic model of Pseudoalteromonas spongiae UST010723-006. It holds 13 reactions and 16 genes.
The model file names no subsystems; reactions are grouped by the subsystem or pathway that their identifiers have in BiGG, VMH, KEGG or MetaCyc, so a group may be only a fragment of its pathway.

1. N-Acetyl-D-glucosamine-6-phosphate amidohydrolase, EC 3.5.1.25
   H2O + N-Acetyl-D-glucosamine 6-phosphate <=> Acetate + D-Glucosamine phosphate  (cytosol)
   Genes: PSPO_RS08245

2. D-glucosamine-6-phosphate aminohydrolase (ketol isomerizing), EC 3.5.99.6
   H2O + D-Glucosamine phosphate => NH3 + D-fructose-6-phosphate  (cytosol)
   Genes: PSPO_RS08235

3. D-Glucosamine 1-phosphate 1,6-phosphomutase, EC 5.4.2.10
   D-Glucosamine1-phosphate <=> D-Glucosamine phosphate  (cytosol)
   Genes: PSPO_RS05195

4. UDP-N-acetylmuramate:NADP+ oxidoreductase, EC 1.1.1.158, 1.3.1.98
   NADP + UDP-MurNAc <=> NADPH + H+ + UDP-N-acetylglucosamine enolpyruvate  (cytosol)
   Genes: PSPO_RS00590

5. Phosphoenolpyruvate:UDP-N-acetyl-D-glucosamine 1-carboxyvinyl-transferase, EC 2.5.1.7
   UDP-N-acetylglucosamine + Phosphoenolpyruvate <=> Phosphate + UDP-N-acetylglucosamine enolpyruvate  (cytosol)
   Genes: PSPO_RS13130

6. chitobiose N-acetylglucosaminohydrolase, EC 3.2.1.52
   H2O + Chitobiose => 2 N-Acetyl-D-glucosamine  (cytosol)
   Genes: PSPO_RS19335 and PSPO_RS12755 and PSPO_RS19600 and PSPO_RS19560

7. Acetyl-CoA:D-glucosamine-1-phosphate N-acetyltransferase, EC 2.3.1.157
   Acetyl-CoA + D-Glucosamine1-phosphate => CoA + H+ + N-Acetyl-D-glucosamine1-phosphate  (cytosol)
   Genes: PSPO_RS13955

8. UTP:N-acetyl-alpha-D-glucosamine-1-phosphate uridylyltransferase, EC 2.7.7.23
   UTP + N-Acetyl-D-glucosamine1-phosphate <=> PPi + UDP-N-acetylglucosamine  (cytosol)
   Genes: PSPO_RS13955

9. UDP-N-acetyl-D-glucosamine 2-epimerase, EC 3.2.1.183, 5.1.3.14
   H2O + UDP-N-acetylglucosamine => UDP + N-Acetyl-D-mannosamine  (cytosol)
   Genes: PSPO_RS01935

10. phosphoenolpyruvate:N-acetyl-D-mannosamine C-(1-carboxyvinyl)transferase (phosphate-hydrolysing, 2-carboxy-2-oxoethyl-forming), EC 2.5.1.56, 4.1.3.19
   H2O + Phosphoenolpyruvate + N-Acetyl-D-mannosamine => Phosphate + Neu5Ac  (cytosol)
   Genes: PSPO_RS04025

11. UDP-N-acetyl-D-glucosamine 4-epimerase, EC 5.1.3.2, 5.1.3.7
   UDP-N-acetylglucosamine <=> UDP-N-acetyl-D-galactosamine  (cytosol)
   Genes: PSPO_RS04875 and PSPO_RS14880 and PSPO_RS02035

12. UDP-N-acetyl-D-glucosamine 2-epimerase, EC 5.1.3.14
   UDP-N-acetylglucosamine <=> UDP-N-acetyl-D-mannosamine  (cytosol)
   Genes: PSPO_RS01935

13. UDP-N-acetyl-D-mannosamine:NAD+ 1-oxidoreductase, EC 1.1.1.-, 1.1.1.336
   H2O + 2 NAD + UDP-N-acetyl-D-mannosamine <=> 2 NADH + 3 H+ + UDP-N-acetyl-D-mannosaminouronate  (cytosol)
   Genes: PSPO_RS01930